One subsystem of genericHuman (SysBioChalmers/LiverCellMetabolismSimulation), a genome-scale metabolic model of Homo sapiens: 44 reactions and 17 genes.

1. HMR_7501
   chondroitin sulfate A (GalNAc4S-GlcA) proteoglycan + H2O => [protein]-L-serine + chondroitin sulfate A (GalNAc4S-GlcA), free chain  (compartment l)

2. HMR_7502, EC 3.1.6.12
   chondroitin sulfate A (GalNAc4S-GlcA), free chain + H2O => chondroitin sulfate A (GalNAc4S-GlcA), degradation product 1 + sulfate  (compartment l)
   Genes: ARSB

3. HMR_7504, EC 3.2.1.52
   chondroitin sulfate A (GalNAc4S-GlcA), degradation product 1 + H2O => chondroitin sulfate A (GalNAc4S-GlcA), degradation product 2 + N-acetylgalactosamine  (compartment l)
   Genes: HEXB or HEXD or HEXA

4. HMR_7505, EC 3.2.1.31
   chondroitin sulfate A (GalNAc4S-GlcA), degradation product 2 + H2O => chondroitin sulfate A (GalNAc4S-GlcA), degradation product 3 + glucuronate  (compartment l)
   Genes: KL or GUSB

5. HMR_7506, EC 3.1.6.12
   chondroitin sulfate A (GalNAc4S-GlcA), degradation product 3 + H2O => chondroitin sulfate A (GalNAc4S-GlcA), degradation product 4 + sulfate  (compartment l)
   Genes: ARSB

6. HMR_7507, EC 3.2.1.35, 3.2.1.52
   chondroitin sulfate A (GalNAc4S-GlcA), degradation product 4 + H2O => chondroitin sulfate A (GalNAc4S-GlcA), degradation product 5 + N-acetylgalactosamine  (compartment l)
   Genes: HEXB or HYAL2 or HYAL4 or SPAM1 or HYAL1 or HEXD or HYAL3 or HEXA

7. HMR_7508
   chondroitin sulfate A (GalNAc4S-GlcA), degradation product 5 + 4 H2O => D-xylose + 2 galactose + glucuronate + sulfate  (compartment l)

8. HMR_7503, EC 3.2.1.35, 3.2.1.52
   chondroitin sulfate A (GalNAc4S-GlcA), free chain + 2 H2O => chondroitin sulfate A (GalNAc4S-GlcA), degradation product 2 + N-acetylgalactosamine + sulfate  (compartment l)
   Genes: HEXB or HYAL2 or HYAL4 or SPAM1 or HYAL1 or HEXD or HYAL3 or HEXA

9. HMR_7513
   chondroitin sulfate B - dermatan sulfate (IdoA2S-GalNAc4S) proteoglycan + H2O => [protein]-L-serine + chondroitin sulfate B - dermatan sulfate (IdoA2S-GalNAc4S), free chain  (compartment l)

10. HMR_7514, EC 3.1.6.12
   chondroitin sulfate B - dermatan sulfate (IdoA2S-GalNAc4S), free chain + H2O => chondroitin sulfate B - dermatan sulfate (IdoA2S-GalNAc4S), degradation product 1 + sulfate  (compartment l)
   Genes: ARSB

11. HMR_7516, EC 3.2.1.52
   chondroitin sulfate B - dermatan sulfate (IdoA2S-GalNAc4S), degradation product 1 + H2O => chondroitin sulfate B - dermatan sulfate (IdoA2S-GalNAc4S), degradation product 2 + N-acetylgalactosamine  (compartment l)
   Genes: HEXB or HEXD or HEXA

12. HMR_7517, EC 3.1.6.13
   chondroitin sulfate B - dermatan sulfate (IdoA2S-GalNAc4S), degradation product 2 + H2O => chondroitin sulfate B - dermatan sulfate (IdoA2S-GalNAc4S), degradation product 3 + sulfate  (compartment l)
   Genes: IDS

13. HMR_7518, EC 3.2.1.76
   chondroitin sulfate B - dermatan sulfate (IdoA2S-GalNAc4S), degradation product 3 + H2O => chondroitin sulfate A (GalNAc4S-GlcA), degradation product 3 + L-iduronic acid  (compartment l)
   Genes: IDUA

14. HMR_7515, EC 3.2.1.35, 3.2.1.52
   chondroitin sulfate B - dermatan sulfate (IdoA2S-GalNAc4S), free chain + 2 H2O => chondroitin sulfate B - dermatan sulfate (IdoA2S-GalNAc4S), degradation product 2 + N-acetylgalactosamine + sulfate  (compartment l)
   Genes: HEXB or HYAL2 or HYAL4 or SPAM1 or HYAL1 or HEXD or HYAL3 or HEXA

15. HMR_7525
   chondroitin sulfate C (GalNAc6S-GlcA) proteoglycan + H2O => [protein]-L-serine + chondroitin sulfate C (GalNAc6S-GlcA), free chain  (compartment l)

16. HMR_7526, EC 3.1.6.4, 3.2.1.18, 3.2.1.23, 3.4.16.5
   chondroitin sulfate C (GalNAc6S-GlcA), free chain + H2O => chondroitin sulfate C (GalNAc6S-GlcA), degradation product 1 + sulfate  (compartment l)
   Genes: CTSA or GALNS or GLB1 or NEU1

17. HMR_7528, EC 3.2.1.52
   chondroitin sulfate C (GalNAc6S-GlcA), degradation product 1 + H2O => chondroitin sulfate C (GalNAc6S-GlcA), degradation product 2 + N-acetylgalactosamine  (compartment l)
   Genes: HEXB or HEXD or HEXA

18. HMR_7529, EC 3.2.1.31
   chondroitin sulfate C (GalNAc6S-GlcA), degradation product 2 + H2O => chondroitin sulfate C (GalNAc6S-GlcA), degradation product 3 + glucuronate  (compartment l)
   Genes: KL or GUSB

19. HMR_7530, EC 3.1.6.4, 3.2.1.18, 3.2.1.23, 3.4.16.5
   chondroitin sulfate C (GalNAc6S-GlcA), degradation product 3 + H2O => chondroitin sulfate C (GalNAc6S-GlcA), degradation product 4 + sulfate  (compartment l)
   Genes: CTSA or GALNS or GLB1 or NEU1

20. HMR_7532, EC 3.2.1.52
   chondroitin sulfate C (GalNAc6S-GlcA), degradation product 4 + H2O => chondroitin sulfate C (GalNAc6S-GlcA), degradation product 5 + N-acetylgalactosamine  (compartment l)
   Genes: HEXB or HEXD or HEXA

21. HMR_7533
   chondroitin sulfate C (GalNAc6S-GlcA), degradation product 5 + 4 H2O => D-xylose + 2 galactose + glucuronate + sulfate  (compartment l)

22. HMR_7531, EC 3.2.1.52
   chondroitin sulfate C (GalNAc6S-GlcA), degradation product 3 + 2 H2O => chondroitin sulfate C (GalNAc6S-GlcA), degradation product 5 + N-acetylgalactosamine + sulfate  (compartment l)
   Genes: HEXB or HEXD or HEXA

23. HMR_7527, EC 3.2.1.52
   chondroitin sulfate C (GalNAc6S-GlcA), free chain + 2 H2O => chondroitin sulfate C (GalNAc6S-GlcA), degradation product 2 + N-acetylgalactosamine + sulfate  (compartment l)
   Genes: HEXB or HEXD or HEXA

24. HMR_7541
   chondroitin sulfate D (GlcNAc6S-GlcA2S) proteoglycan + H2O => [protein]-L-serine + chondroitin sulfate D (GlcNAc6S-GlcA2S), free chain  (compartment l)

25. HMR_7542, EC 3.1.6.4, 3.2.1.18, 3.2.1.23, 3.4.16.5
   chondroitin sulfate D (GlcNAc6S-GlcA2S), free chain + H2O => chondroitin sulfate D (GlcNAc6S-GlcA2S), degradation product 1 + sulfate  (compartment l)
   Genes: CTSA or GALNS or GLB1 or NEU1

26. HMR_7544, EC 3.2.1.52
   chondroitin sulfate D (GlcNAc6S-GlcA2S), degradation product 1 + H2O => chondroitin sulfate D (GlcNAc6S-GlcA2S), degradation product 2 + N-acetylgalactosamine  (compartment l)
   Genes: HEXB or HEXD or HEXA

27. HMR_7545
   chondroitin sulfate D (GlcNAc6S-GlcA2S), degradation product 2 + H2O => chondroitin sulfate D (GlcNAc6S-GlcA2S), degradation product 3 + sulfate  (compartment l)

28. HMR_7546, EC 3.2.1.31
   chondroitin sulfate D (GlcNAc6S-GlcA2S), degradation product 3 + H2O => chondroitin sulfate D (GlcNAc6S-GlcA2S), degradation product 4 + glucuronate  (compartment l)
   Genes: KL or GUSB

29. HMR_7547, EC 3.1.6.4, 3.2.1.18, 3.2.1.23, 3.4.16.5
   chondroitin sulfate D (GlcNAc6S-GlcA2S), degradation product 4 + H2O => chondroitin sulfate D (GlcNAc6S-GlcA2S), degradation product 5 + sulfate  (compartment l)
   Genes: CTSA or GALNS or GLB1 or NEU1

30. HMR_7549, EC 3.2.1.52
   chondroitin sulfate D (GlcNAc6S-GlcA2S), degradation product 5 + H2O => chondroitin sulfate D (GlcNAc6S-GlcA2S), degradation product 6 + N-acetylgalactosamine  (compartment l)
   Genes: HEXB or HEXD or HEXA

31. HMR_7550
   chondroitin sulfate D (GlcNAc6S-GlcA2S), degradation product 6 + H2O => chondroitin sulfate C (GalNAc6S-GlcA), degradation product 5 + sulfate  (compartment l)

32. HMR_7548, EC 3.2.1.52
   chondroitin sulfate D (GlcNAc6S-GlcA2S), degradation product 4 + 2 H2O => chondroitin sulfate D (GlcNAc6S-GlcA2S), degradation product 6 + N-acetylgalactosamine + sulfate  (compartment l)
   Genes: HEXB or HEXD or HEXA

33. HMR_7543, EC 3.2.1.52
   chondroitin sulfate D (GlcNAc6S-GlcA2S), free chain + 2 H2O => chondroitin sulfate D (GlcNAc6S-GlcA2S), degradation product 2 + N-acetylgalactosamine + sulfate  (compartment l)
   Genes: HEXB or HEXD or HEXA

34. HMR_7557
   chondroitin sulfate E (GalNAc4,6diS-GlcA) proteoglycan + H2O => [protein]-L-serine + chondroitin sulfate E (GalNAc4,6diS-GlcA), free chain  (compartment l)

35. HMR_7558, EC 3.1.6.12
   chondroitin sulfate E (GalNAc4,6diS-GlcA), free chain + H2O => chondroitin sulfate E (GalNAc4,6diS-GlcA), degradation product 1 + sulfate  (compartment l)
   Genes: ARSB

36. HMR_7560, EC 3.1.6.4, 3.2.1.18, 3.2.1.23, 3.4.16.5
   chondroitin sulfate E (GalNAc4,6diS-GlcA), degradation product 1 + H2O => chondroitin sulfate E (GalNAc4,6diS-GlcA), degradation product 2 + sulfate  (compartment l)
   Genes: CTSA or GALNS or GLB1 or NEU1

37. HMR_7561, EC 3.2.1.52
   chondroitin sulfate E (GalNAc4,6diS-GlcA), degradation product 2 + H2O => chondroitin sulfate E (GalNAc4,6diS-GlcA), degradation product 3 + N-acetylgalactosamine  (compartment l)
   Genes: HEXB or HEXD or HEXA

38. HMR_7562, EC 3.2.1.31
   chondroitin sulfate E (GalNAc4,6diS-GlcA), degradation product 3 + H2O => chondroitin sulfate E (GalNAc4,6diS-GlcA), degradation product 4 + glucuronate  (compartment l)
   Genes: KL or GUSB

39. HMR_7563, EC 3.2.1.52
   chondroitin sulfate E (GalNAc4,6diS-GlcA), degradation product 4 + 3 H2O => chondroitin sulfate E (GalNAc4,6diS-GlcA), degradation product 7 + N-acetylgalactosamine + 2 sulfate  (compartment l)
   Genes: HEXB or HEXD or HEXA

40. HMR_7567
   chondroitin sulfate E (GalNAc4,6diS-GlcA), degradation product 7 + 5 H2O => D-xylose + 2 galactose + glucuronate + 2 sulfate  (compartment l)

41. HMR_7564, EC 3.1.6.12
   chondroitin sulfate E (GalNAc4,6diS-GlcA), degradation product 4 + H2O => chondroitin sulfate E (GalNAc4,6diS-GlcA), degradation product 5 + sulfate  (compartment l)
   Genes: ARSB

42. HMR_7565, EC 3.4.16.5, 3.2.1.35, 3.1.6.4, 3.2.1.23
   chondroitin sulfate E (GalNAc4,6diS-GlcA), degradation product 5 + H2O => chondroitin sulfate E (GalNAc4,6diS-GlcA), degradation product 6 + sulfate  (compartment l)
   Genes: CTSA or HYAL2 or HYAL4 or SPAM1 or HYAL1 or GALNS or GLB1 or HYAL3

43. HMR_7566, EC 3.2.1.52
   chondroitin sulfate E (GalNAc4,6diS-GlcA), degradation product 6 + H2O => chondroitin sulfate E (GalNAc4,6diS-GlcA), degradation product 7 + N-acetylgalactosamine  (compartment l)
   Genes: HEXB or HEXD or HEXA

44. HMR_7559, EC 3.2.1.35, 3.2.1.52
   chondroitin sulfate E (GalNAc4,6diS-GlcA), free chain + 3 H2O => chondroitin sulfate E (GalNAc4,6diS-GlcA), degradation product 3 + N-acetylgalactosamine + 2 sulfate  (compartment l)
   Genes: HEXB or HYAL2 or HYAL4 or SPAM1 or HYAL1 or HEXD or HYAL3 or HEXA

Subsystem: Chondroitin sulfate degradation